One subsystem of Mus musculus (alejandrocs98/masters-thesis), a genome-scale metabolic model of Mus musculus: 961 reactions and 84 genes (part 2 of 5).

reaction | equation | compartment | EC | gene rule | PMID
Transport of 3-Hydroxyoctadecadienoyl Carnitine into Extra Cellular Space | 3-Hydroxyoctadecadienoylcarnitine [cytoplasm] → 3-Hydroxyoctadecadienoylcarnitine [extracellular] | several | - | - | -
Production of 3-Hydroxyoctadecanoylcarnitine | (S)-3-Hydroxyoctadecanoyl Coenzyme A + L-Carnitine ⇌ 3-Hydroxyoctadecanoyl Carnitine + CoA | cytoplasm | - | Cpt1a or Cpt1b or Cpt1c | -
Transport of 3-Hydroxyoctadecanoyl Carnitine into Extra Cellular Space | 3-Hydroxyoctadecanoyl Carnitine [cytoplasm] → 3-Hydroxyoctadecanoyl Carnitine [extracellular] | several | - | - | -
Transport of butyryl carnitine in the mitochondrial matrix for final hydrolysis | Butyryl Carnitine + CoA ⇌ Butanoyl Coenzyme A + L-Carnitine | mitochondrion | - | Cpt2 | -
Beta oxidation of med/long chain fatty acid | Butanoyl Coenzyme A + CoA + FAD + H2O + NAD+ → 2 Acetyl Coenzyme A + FADH2 + H+ + NADH | mitochondrion | - | Acads and Echs1 and Hadh and Acaa2 | -
Transport of 11-Octadecenoyl Carnitine into the Mitochondrial Matrix | CoA + 11-Octadecenoyl Carnitine ⇌ L-Carnitine + 11-Octadecenoyl Coenzyme A | mitochondrion | - | Cpt2 | -
Transport of Octadecenoyl Coenzyme A into Mitochondrial Matrix | CoA + Octadecenoyl Carnitine (Hypothetical, Position Of Double Bond Unknown) ⇌ L-Carnitine + Octadecenoyl Coenzyme A | mitochondrion | - | Cpt2 | -
Fatty Acid Beta Oxidation (C18:1->C18:1Oh), Mitochondrial | FAD + H2O + Octadecenoyl Coenzyme A → 3-Hydroxyoctadecenoyl Coenzyme A + FADH2 | mitochondrion | - | Acadvl and Hadha | -
Transport of 3-Hydroxyoctadecenoylcoa from Mitochondria into the Cytosol | 3-Hydroxyoctadecenoyl Coenzyme A [mitochondrion] ⇌ 3-Hydroxyoctadecenoyl Coenzyme A [cytoplasm] | several | - | Dbi | -
Beta Oxidation Fatty Acid | 5 CoA + 4 FAD + 5 H2O + 5 NAD+ + 11-Octadecenoyl Coenzyme A → 5 Acetyl Coenzyme A + 4 FADH2 + 5 H+ + 5 NADH + Octanoyl Coenzyme A (N-C8:0 Coenzyme A) | mitochondrion | - | Acads or Acadm | -
Acyl-CoA Oxidase | Octanoyl Coenzyme A (N-C8:0 Coenzyme A) + Ubiquinone-10 → (2E)-Octenoyl Coenzyme A + Ubiquinol-10 | mitochondrion | - | Acox3 or Acox1 | -
Fatty Acid Beta Oxidation (C8->C6), Mitochondrial | CoA + FAD + H2O + NAD+ + Octanoyl Coenzyme A (N-C8:0 Coenzyme A) → Acetyl Coenzyme A + FADH2 + H+ + Hexanoyl Coenzyme A (N-C6:0Coenzyme A) + NADH | mitochondrion | - | Acadm and Echs1 and Hadh and Acaa2 | -
Fatty Acid Beta Oxidation (C6->C4), Mitochondrial | CoA + FAD + H2O + Hexanoyl Coenzyme A (N-C6:0Coenzyme A) + NAD+ → Acetyl Coenzyme A + Butanoyl Coenzyme A + FADH2 + H+ + NADH | mitochondrion | - | Acadm and Echs1 and Hadh and Acaa2 | -
Transport of Hexanoyl Coenzyme A (N-C6:0CoA) from Mitochondria into Cytosol | Hexanoyl Coenzyme A (N-C6:0Coenzyme A) [mitochondrion] → Hexanoyl Coenzyme A (N-C6:0Coenzyme A) [cytoplasm] | several | - | Dbi | -
Production of Hexanoylcarnitine | L-Carnitine + Hexanoyl Coenzyme A (N-C6:0Coenzyme A) ⇌ Hexanoyl Carnitine + CoA | cytoplasm | - | Cpt1a or Cpt1b or Cpt1c | -
Transport of Hexanoyl Carnitine into the Extra Cellular Fluid | Hexanoyl Carnitine [cytoplasm] → Hexanoyl Carnitine [extracellular] | several | - | - | -
Fatty-acid-CoA thioesterase (hexanoate) | H2O + Hexanoyl Coenzyme A (N-C6:0Coenzyme A) ⇌ CoA + H+ + Hexanoate (N-C6:0) | cytoplasm | - | - | -
Formation of Hexanoic Acid | H2O + Hexanoyl Coenzyme A (N-C6:0Coenzyme A) → Caproic Acid + CoA + H+ | cytoplasm | - | - | -
Formation of 5-Hydroxy-Hexanoate | Caproic Acid + H+ + NADPH + Oxygen → 5-Hydroxyhexanoic Acid + H2O + NADP+ | cytoplasm | - | - | -
Acyl-Coenzyme A Hydrolase, Mitochondrial | H2O + Hexanoyl Coenzyme A (N-C6:0Coenzyme A) → CoA + H+ + Hexanoate (N-C6:0) | mitochondrion | - | - | -
Acyl-CoA dehydrogenase (6:0) | FAD + Hexanoyl Coenzyme A (N-C6:0Coenzyme A) → FADH2 + Trans-Hex-2-Enoyl Coenzyme A | mitochondrion | - | Acadsb | -
Fatty Acid Beta Oxidation (C6:1->C4:0), Mitochondrial | CoA + H2O + Trans-Hex-2-Enoyl Coenzyme A + NAD+ → Acetyl Coenzyme A + Butanoyl Coenzyme A + H+ + NADH | mitochondrion | - | Echs1 and Hadh and Acaa2 | -
Medium-Chain Acyl Coenzyme A Dehydrogenase | FAD + Octanoyl Coenzyme A (N-C8:0 Coenzyme A) → (2E)-Octenoyl Coenzyme A + FADH2 | mitochondrion | - | Acadm or Acad9 | -
Fatty Acid Beta Oxidation (C18:1->C16:1), Mitochondrial | CoA + FAD + H2O + NAD+ + 11-Octadecenoyl Coenzyme A → Acetyl Coenzyme A + FADH2 + H+ + Palmitoleyl Coenzyme A + NADH | mitochondrion | - | Acadvl and Hadha and Hadhb | -
Beta oxidation  fatty acid | 4 CoA + 3 FAD + 4 H2O + Palmitoleyl Coenzyme A + 4 NAD+ → 4 Acetyl Coenzyme A + 3 FADH2 + 4 H+ + 4 NADH + Octanoyl Coenzyme A (N-C8:0 Coenzyme A) | mitochondrion | - | Acads or Acadm | -
Fatty Acid Beta Oxidation (C16:1->C14:1), Mitochondrial | CoA + FAD + H2O + Palmitoleyl Coenzyme A + NAD+ → Acetyl Coenzyme A + FADH2 + H+ + NADH + 7-Tetradecenoyl Coenzyme A | mitochondrion | - | Acadvl and Hadha and Hadhb | -
Fatty Acid Beta Oxidation (C14:1->C12:1), Mitochondrial | CoA + FAD + H2O + NAD+ + 7-Tetradecenoyl Coenzyme A → Acetyl Coenzyme A + 5-Dodecenoyl Coenzyme A + FADH2 + H+ + NADH | mitochondrion | - | Acadvl and Hadha and Hadhb | -
Fatty Acid Beta Oxidation (C12:1->C10:1), Mitochondrial | CoA + 5-Dodecenoyl Coenzyme A + FAD + H2O + NAD+ → Acetyl Coenzyme A + 3-Decenoyl Coenzyme A + FADH2 + H+ + NADH | mitochondrion | - | Acadm and Echs1 and Hadh and Acaa2 | -
Fatty Acid Beta Oxidation (C14:1->C14:1Oh), Mitochondrial | FAD + H2O + 7-Tetradecenoyl Coenzyme A → 3-Hydroxy Tetradecenoyl-7 Coenzyme A + FADH2 | mitochondrion | - | Acadvl and Hadha | -
Transport of 3-Hydroxytetradecenoyl Coenzyme A from Mitochondria into Cytosol | 3-Hydroxy Tetradecenoyl-7 Coenzyme A [mitochondrion] ⇌ 3-Hydroxy Tetradecenoyl-7 Coenzyme A [cytoplasm] | several | - | Dbi | -
Production of 3-Hydroxyhexadecenoylcoa | FAD + H2O + Palmitoleyl Coenzyme A → 3-Hydroxyhexadecenoyl Coenzyme A + FADH2 | mitochondrion | - | Acadvl and Hadha | -
Transport of 3-Hydroxyhexadecenoylcoa from Mitochondria into the Cytosol | 3-Hydroxyhexadecenoyl Coenzyme A [mitochondrion] ⇌ 3-Hydroxyhexadecenoyl Coenzyme A [cytoplasm] | several | - | Dbi | -
Beta oxidation of long chain fatty acid | 6 CoA + 6 FAD + 6 H2O + 6 NAD+ + Myristoyl Coenzyme A → 7 Acetyl Coenzyme A + 6 FADH2 + 6 H+ + 6 NADH | mitochondrion | - | Acads or Acadm | -
Trans-Tetradec-2-Enoyl Coenzyme A Reductase | NADP+ + Myristoyl Coenzyme A ⇌ (2E)-Tetradecenoyl Coenzyme A + H+ + NADPH | mitochondrion | - | Pecr or Mecr | -
(S)-3-Hydroxytetradecanoyl Coenzyme A Hydro-Lyase | (2E)-Tetradecenoyl Coenzyme A + H2O → (S)-3-Hydroxytetradecanoyl Coenzyme A | mitochondrion | - | Hadha and Ehhadh and Echs1 | -
3-hydroxyacyl-CoA dehydrogenase (C14:0) | (S)-3-Hydroxytetradecanoyl Coenzyme A + NAD+ → 3-Oxotetradecanoyl Coenzyme A + H+ + NADH | mitochondrion | 1.1.1.211, 1.1.1.35 | Hadha and Ehhadh and Hadh | -
Acetyl-CoA C-acyltransferase (C14:0) | 3-Oxotetradecanoyl Coenzyme A + CoA → Acetyl Coenzyme A + Lauroyl Coenzyme A | mitochondrion | 2.3.1.16, 2.3.1.9 | (Acaa2 and Hadhb) or (Hadhb and Acaa1b) | -
Fatty Acid Beta Oxidation (C12->Ohc12), Mitochondrial | Lauroyl Coenzyme A + FAD + H2O → (S)-3-Hydroxydodecanoyl Coenzyme A + FADH2 | mitochondrion | - | Acadm and Echs1 | -
Transport of (S)-3-Hydroxydodecanoyl-CoA from mitochondria into the cytosol | (S)-3-Hydroxydodecanoyl Coenzyme A [mitochondrion] ⇌ (S)-3-Hydroxydodecanoyl Coenzyme A [cytoplasm] | several | - | Dbi | -
Acyl-CoA dehydrogenase (12:0) | Lauroyl Coenzyme A + FAD → Trans-Dodec-2-Enoyl Coenzyme A + FADH2 | mitochondrion | - | Acadvl or Acadl or Acadm or Acad9 | -
Transport of (S)-3-Hydroxytetradecanoyl-CoA from mitochondria into the cytosol | (S)-3-Hydroxytetradecanoyl Coenzyme A [mitochondrion] ⇌ (S)-3-Hydroxytetradecanoyl Coenzyme A [cytoplasm] | several | - | Dbi | -
Acyl-CoA Oxidase | Ubiquinone-10 + Myristoyl Coenzyme A → (2E)-Tetradecenoyl Coenzyme A + Ubiquinol-10 | mitochondrion | - | Acox3 or Acox1 | -
Beta oxidation of long chain fatty acid | CoA + FAD + H2O + NAD+ + Myristoyl Coenzyme A → Acetyl Coenzyme A + Lauroyl Coenzyme A + FADH2 + H+ + NADH | mitochondrion | - | Acadvl and Hadha and Hadhb | -
Fatty Acid Beta Oxidation (C14->C14Oh), Mitochondrial | FAD + H2O + Myristoyl Coenzyme A → (S)-3-Hydroxytetradecanoyl Coenzyme A + FADH2 | mitochondrion | - | Acadvl and Hadha | -
Medium-Chain Acyl Coenzyme A Dehydrogenase | FAD + Myristoyl Coenzyme A → (2E)-Tetradecenoyl Coenzyme A + FADH2 | mitochondrion | - | Acadvl or Acadl or Acadm or Acad9 | -
Enoyl Coenzyme A Hydratase | 9 CoA + 4 FAD + 9 H2O + 9 NAD+ + Eicosa-5,8,11,14,17-All-Cis-Pentaenoyl Coenzyme A → 10 Acetyl Coenzyme A + 4 FADH2 + 9 H+ + 9 NADH | mitochondrion | - | Acaa1b or Hsd17b10 or Acadvl or Hadha or Acadl or Acadm or Echs1 or Hadhb or Hadh or Acaa2 or Acad9 | -
Fatty Acid Beta Oxidation (C18:4->C16:4), Mitochondrial | CoA + FAD + H2O + NAD+ + Stearidonoyl Coenzyme A → 4,7,10,13-Hexadecatetraenoyl Coenzyme A + Acetyl Coenzyme A + FADH2 + H+ + NADH | mitochondrion | - | Acadvl and Hadha and Hadhb | -
Fatty Acid Beta Oxidation (C16:4->C16:5), Mitochondrial | 4,7,10,13-Hexadecatetraenoyl Coenzyme A + FAD → FADH2 + 2,4,7,10,13-Hexadecapentaenoyl Coenzyme A | mitochondrion | - | Acadvl | -
Fatty Acid Beta Oxidation (C16:5->C16:4), Mitochondrial | H+ + 2,4,7,10,13-Hexadecapentaenoyl Coenzyme A + NADPH → 3,7,10,13-Hexadecatetraenoyl Coenzyme A + NADP+ | mitochondrion | - | Decr1 | -
Isomerization (C16:4), Mitochondrial | 3,7,10,13-Hexadecatetraenoyl Coenzyme A → 2,7,10,13-Hexadecatetraenoyl Coenzyme A | mitochondrion | - | Eci1 | -
Fatty Acid Beta Oxidation (C16:4->C14:3), Mitochondrial | 2,7,10,13-Hexadecatetraenoyl Coenzyme A + CoA + H2O + NAD+ → 5,8,11-Tetradecatrienoyl Coenzyme A + Acetyl Coenzyme A + H+ + NADH | mitochondrion | - | Hadha and Hadhb | -
Fatty Acid Beta Oxidation (C14:3->C12:3), Mitochondrial | 5,8,11-Tetradecatrienoyl Coenzyme A + CoA + FAD + H2O + NAD+ → 3,6,9-Dodecatrienoyl Coenzyme A + Acetyl Coenzyme A + FADH2 + H+ + NADH | mitochondrion | - | Acadvl and Hadha and Hadhb | -
Isomerization (C12:3), Mitochondrial | 3,6,9-Dodecatrienoyl Coenzyme A → 2,6,9-Dodecatrienoyl Coenzyme A | mitochondrion | - | Eci1 | -
Fatty Acid Beta Oxidation (C12:3->C10:2), Mitochondrial | 2,6,9-Dodecatrienoyl Coenzyme A + CoA + H2O + NAD+ → Acetyl Coenzyme A + 4,7-Decadienoyl Coenzyme A + H+ + NADH | mitochondrion | - | Echs1 and Hadh and Acaa2 | -
Fatty Acid Beta Oxidation (C10:2->C10:3), Mitochondrial | 4,7-Decadienoyl Coenzyme A + FAD → 2,4,7-Decatrienoyl Coenzyme A + FADH2 | mitochondrion | - | Acadm | -
Fatty Acid Beta Oxidation (C10:3->C10:2), Mitochondrial | 2,4,7-Decatrienoyl Coenzyme A + H+ + NADPH → 3,7-Decadienoyl Coenzyme A + NADP+ | mitochondrion | - | Decr1 | -
Isomerization (C10:2), Mitochondrial | 3,7-Decadienoyl Coenzyme A → 2,7-Decadienoyl Coenzyme A | mitochondrion | - | Eci1 | -
Fatty Acid Beta Oxidation (C10:2->C8:1), Mitochondrial | 2,7-Decadienoyl Coenzyme A + CoA + H2O + NAD+ → Acetyl Coenzyme A + H+ + NADH + 5-Octenoyl Coenzyme A | mitochondrion | - | Echs1 and Hadh and Acaa2 | -
Fatty Acid Beta Oxidation (C8:1->C6:1), Mitochondrial | CoA + FAD + H2O + NAD+ + 5-Octenoyl Coenzyme A → Acetyl Coenzyme A + FADH2 + H+ + 3-Hexenoyl Coenzyme A + NADH | mitochondrion | - | Acadm and Echs1 and Hadh and Acaa2 | -
Isomerization (C6:1), Mitochondrial | 3-Hexenoyl Coenzyme A → Trans-Hex-2-Enoyl Coenzyme A | mitochondrion | - | Eci1 | -
Enoyl Coenzyme A Hydratase | 8 CoA + 4 FAD + 8 H2O + 8 NAD+ + Stearidonoyl Coenzyme A → 9 Acetyl Coenzyme A + 4 FADH2 + 8 H+ + 8 NADH | mitochondrion | - | Acaa1b or Hsd17b10 or Acadvl or Hadha or Acadl or Acadm or Echs1 or Hadhb or Hadh or Acaa2 or Acad9 | -
Beta oxidation of long chain fatty acid (odd chain) | 6 CoA + 6 FAD + 6 H2O + 6 NAD+ + Pentadecanoyl Coenzyme A → 6 Acetyl Coenzyme A + 6 FADH2 + 6 H+ + 6 NADH + Propanoyl Coenzyme A | mitochondrion | - | Acads or Acadm | -
Acetyl Coenzyme A C-Acyltransferase | 3-Oxo-(2S)-Methylisocapryloyl Coenzyme A + CoA ⇌ 4-Methyl-Pentanoyl Coenzyme A + Propanoyl Coenzyme A | mitochondrion | - | Acaa2 or Hadhb or Hadha | -
RE3186M | 4-Methyl-Pentanoyl Coenzyme A + FAD ⇌ 4-Methyl-Trans-2-Pentenoyl Coenzyme A + FADH2 | mitochondrion | - | Acadm or Acadl or Acadsb | -
Enoyl Coenzyme A Hydratase | 4-Methyl-Trans-2-Pentenoyl Coenzyme A + H2O ⇌ 3(S)-Hydroxy-4-Methyl-Pentanoyl Coenzyme A | mitochondrion | - | Echs1 or Hadha or Ehhadh or Hadhb | -
3-Hydroxyacyl Coenzyme A Dehydrogenase | 3(S)-Hydroxy-4-Methyl-Pentanoyl Coenzyme A + NAD+ ⇌ 3-Oxo-4-Methyl-Pentanoyl Coenzyme A + H+ + NADH | mitochondrion | - | Hadha or Hsd17b4 or Ehhadh or Hadh or Hsd17b10 or Hadhb | -
Fatty Acid Beta Oxidation (C15->C13), Mitochondrial | CoA + FAD + H2O + NAD+ + Pentadecanoyl Coenzyme A → Acetyl Coenzyme A + FADH2 + H+ + NADH + Tridecanoyl Coenzyme A | mitochondrion | - | Acadvl and Hadha and Hadhb | -
Fatty Acid Beta Oxidation (C13->C11), Mitochondrial | CoA + FAD + H2O + NAD+ + Tridecanoyl Coenzyme A → Acetyl Coenzyme A + FADH2 + H+ + NADH + Undecanoyl Coenzyme A | mitochondrion | - | Acadvl and Hadha and Hadhb | -
Fatty Acid Beta Oxidation (C11->C9), Mitochondrial | CoA + FAD + H2O + NAD+ + Undecanoyl Coenzyme A → Acetyl Coenzyme A + FADH2 + H+ + NADH + Nonanoyl Coenzyme A | mitochondrion | - | Acadm and Echs1 and Hadh and Acaa2 | -
Fatty Acid Beta Oxidation (C9->C7), Mitochondrial | CoA + FAD + H2O + NAD+ + Nonanoyl Coenzyme A → Acetyl Coenzyme A + FADH2 + H+ + Heptanoyl Coenzyme A + NADH | mitochondrion | - | Acadm and Echs1 and Hadh and Acaa2 | -
Fatty Acid Beta Oxidation (C7->C5), Mitochondrial | CoA + FAD + H2O + Heptanoyl Coenzyme A + NAD+ → Acetyl Coenzyme A + FADH2 + H+ + NADH + Pentanoyl Coenzyme A | mitochondrion | - | Acadm and Echs1 and Hadh and Acaa2 | -
Fatty Acid Beta Oxidation (C5->C3), Mitochondrial | CoA + FAD + H2O + NAD+ + Pentanoyl Coenzyme A → Acetyl Coenzyme A + FADH2 + H+ + NADH + Propanoyl Coenzyme A | mitochondrion | - | Acads and Echs1 and Hadh and Acaa2 | -
Medium-Chain Acyl Coenzyme A Dehydrogenase | FAD + Pentadecanoyl Coenzyme A → (2E)-Pentadecenoyl Coenzyme A + FADH2 | mitochondrion | - | Acadvl or Acadl or Acadm or Acad9 | -
Enoyl Coenzyme A Hydratase | (2E)-Pentadecenoyl Coenzyme A + H2O → 3-Hydroxypentadecanoyl Coenzyme A | mitochondrion | - | Hadha or Echs1 | -
3-Hydroxyacyl Coenzyme A Dehydrogenase | 3-Hydroxypentadecanoyl Coenzyme A + NAD+ → 3-Oxopentadecanoyl Coenzyme A + H+ + NADH | mitochondrion | - | Hsd17b10 or Hadha or Hadh | -
Acetyl Coenzyme A C-Acyltransferase | 3-Oxopentadecanoyl Coenzyme A + CoA → Tridecanoyl Coenzyme A + Acetyl Coenzyme A | mitochondrion | - | Hadha or Hadhb or Acaa2 | -
Medium-Chain Acyl Coenzyme A Dehydrogenase | Tridecanoyl Coenzyme A + FAD → (2E)-Tridecenoyl Coenzyme A + FADH2 | mitochondrion | - | Acadvl or Acadl or Acadm or Acad9 | -
Enoyl Coenzyme A Hydratase | (2E)-Tridecenoyl Coenzyme A + H2O → 3-Hydroxytridecanoyl Coenzyme A | mitochondrion | - | Hadha or Echs1 | -
3-Hydroxyacyl Coenzyme A Dehydrogenase | 3-Hydroxytridecanoyl Coenzyme A + NAD+ → 3-Oxotridecanoyl Coenzyme A + H+ + NADH | mitochondrion | - | Hsd17b10 or Hadha or Hadh | -
Acetyl Coenzyme A C-Acyltransferase | 3-Oxotridecanoyl Coenzyme A + CoA → Undecanoyl Coenzyme A + Acetyl Coenzyme A | mitochondrion | - | Hadha or Hadhb or Acaa2 | -
Medium-Chain Acyl Coenzyme A Dehydrogenase | Undecanoyl Coenzyme A + FAD → (2E)-Undecenoyl Coenzyme A + FADH2 | mitochondrion | - | Acadm or Acad9 | -
Enoyl Coenzyme A Hydratase | (2E)-Undecenoyl Coenzyme A + H2O → 3-Hydroxyundecanoyl Coenzyme A | mitochondrion | - | Hadha or Echs1 | -
3-Hydroxyacyl Coenzyme A Dehydrogenase | 3-Hydroxyundecanoyl Coenzyme A + NAD+ → 3-Oxoundecanoyl Coenzyme A + H+ + NADH | mitochondrion | - | Hsd17b10 or Hadha or Hadh | -
Acetyl Coenzyme A C-Acyltransferase | 3-Oxoundecanoyl Coenzyme A + CoA → Nonanoyl Coenzyme A + Acetyl Coenzyme A | mitochondrion | - | Hadha or Hadhb or Acaa2 | -
Medium-Chain Acyl Coenzyme A Dehydrogenase | Nonanoyl Coenzyme A + FAD → (2E)-Nonenoyl Coenzyme A + FADH2 | mitochondrion | - | Acadm or Acad9 | -
Enoyl Coenzyme A Hydratase | (2E)-Nonenoyl Coenzyme A + H2O → 3-Hydroxynonanoyl Coenzyme A | mitochondrion | - | Hadha or Echs1 | -
3-Hydroxyacyl Coenzyme A Dehydrogenase | 3-Hydroxynonanoyl Coenzyme A + NAD+ → 3-Oxononanoyl Coenzyme A + H+ + NADH | mitochondrion | - | Hsd17b10 or Hadha or Hadh | -
Acetyl Coenzyme A C-Acyltransferase | 3-Oxononanoyl Coenzyme A + CoA → Heptanoyl Coenzyme A + Acetyl Coenzyme A | mitochondrion | - | Hadha or Hadhb or Acaa2 | -
Medium-Chain Acyl Coenzyme A Dehydrogenase | Heptanoyl Coenzyme A + FAD → (2E)-Heptenoyl Coenzyme A + FADH2 | mitochondrion | - | Acadm or Acad9 | -
Enoyl Coenzyme A Hydratase | (2E)-Heptenoyl Coenzyme A + H2O → 3-Hydroxyheptanoyl Coenzyme A | mitochondrion | - | Hadha or Echs1 | -
3-Hydroxyacyl Coenzyme A Dehydrogenase | 3-Hydroxyheptanoyl Coenzyme A + NAD+ → 3-Oxoheptanoyl Coenzyme A + H+ + NADH | mitochondrion | - | Hsd17b10 or Hadha or Hadh | -
Acetyl Coenzyme A C-Acyltransferase | 3-Oxoheptanoyl Coenzyme A + CoA → Pentanoyl Coenzyme A + Acetyl Coenzyme A | mitochondrion | - | Hadha or Hadhb or Acaa2 | -
2-Methyl-Branched-Chain-Enoyl Coenzyme A Reductase | Pentanoyl Coenzyme A + FAD → (2E)-Pentenoyl Coenzyme A + FADH2 | mitochondrion | - | Acadsb | -
Enoyl Coenzyme A Hydratase | (2E)-Pentenoyl Coenzyme A + H2O → 3-Hydroxypentanoyl Coenzyme A | mitochondrion | - | Hadha or Echs1 | -
3-Hydroxyacyl Coenzyme A Dehydrogenase | 3-Hydroxypentanoyl Coenzyme A + NAD+ → 3-Oxopentanoyl Coenzyme A + H+ + NADH | mitochondrion | - | Hsd17b10 or Hadha or Hadh | -
Acetyl Coenzyme A C-Acyltransferase | 3-Oxopentanoyl Coenzyme A + CoA → Acetyl Coenzyme A + Propanoyl Coenzyme A | mitochondrion | - | Hadha or Hadhb or Acaa2 | -
Beta oxidation of fatty acid | 5 CoA + 5 H2O + Gamma-Linolenoyl Coenzyme A + 5 NAD+ + 2 Oxygen → 5 Acetyl Coenzyme A + 2 Hydrogen Peroxide + 5 H+ + 5 NADH + Octanoyl Coenzyme A (N-C8:0 Coenzyme A) | mitochondrion | - | Acadm or Acads | -
Fatty Acid Beta Oxidation (C18:3->C16:3), Mitochondrial | CoA + FAD + H2O + Gamma-Linolenoyl Coenzyme A + NAD+ → 4,7,10-Hexadecatrienoyl Coenzyme A + Acetyl Coenzyme A + FADH2 + H+ + NADH | mitochondrion | - | Acadvl and Hadha and Hadhb | -
Fatty Acid Beta Oxidation (C16:3->C16:4), Mitochondrial | 4,7,10-Hexadecatrienoyl Coenzyme A + FAD → FADH2 + 2,4,7,10-Hexadecatetraenoyl Coenzyme A | mitochondrion | - | Acadvl | -
Fatty Acid Beta Oxidation (C16:4->C16:3), Mitochondrial | H+ + 2,4,7,10-Hexadecatetraenoyl Coenzyme A + NADPH → 3,7,10-Hexadecatrienoyl Coenzyme A + NADP+ | mitochondrion | - | Decr1 | -
Isomerization (C16:3), Mitochondrial | 3,7,10-Hexadecatrienoyl Coenzyme A → 2,7,10-Hexadecatrienoyl Coenzyme A | mitochondrion | - | Eci1 | -
Fatty Acid Beta Oxidation (C16:3->C14:2), Mitochondrial | 2,7,10-Hexadecatrienoyl Coenzyme A + CoA + H2O + NAD+ → Acetyl Coenzyme A + H+ + NADH + 5,8-Tetradecadienoyl Coenzyme A | mitochondrion | - | Hadha and Hadhb | -
Fatty Acid Beta Oxidation (C14:2->C12:2), Mitochondrial | CoA + FAD + H2O + NAD+ + 5,8-Tetradecadienoyl Coenzyme A → 3,6-Dodecadienoyl Coenzyme A + Acetyl Coenzyme A + FADH2 + H+ + NADH | mitochondrion | - | Acadvl and Hadha and Hadhb | -
Isomerization (C12:2), Mitochondrial | 3,6-Dodecadienoyl Coenzyme A → 2,6-Dodecadienoyl Coenzyme A | mitochondrion | - | Eci1 | -
Fatty Acid Beta Oxidation (C12:2->C10:1), Mitochondrial | 2,6-Dodecadienoyl Coenzyme A + CoA + H2O + NAD+ → Acetyl Coenzyme A + 4-Decenoyl Coenzyme A + H+ + NADH | mitochondrion | - | Echs1 and Hadh and Acaa2 | -
Beta oxidation of fatty acid | 5 CoA + 2 FAD + 5 H2O + Alpha-Linolenoyl Coenzyme A + 5 NAD+ → 5 Acetyl Coenzyme A + 2 FADH2 + 5 H+ + 5 NADH + Octanoyl Coenzyme A (N-C8:0 Coenzyme A) | mitochondrion | - | Acadm or Acads | -
Fatty Acid Beta Oxidation (C18:3->C16:3), Mitochondrial | CoA + FAD + H2O + Alpha-Linolenoyl Coenzyme A + NAD+ → Acetyl Coenzyme A + FADH2 + H+ + 7,10,13-Hexadecatrienoyl Coenzyme A + NADH | mitochondrion | - | Acadvl and Hadha and Hadhb | -
Fatty Acid Beta Oxidation (C16:3->C14:3), Mitochondrial | CoA + FAD + H2O + 7,10,13-Hexadecatrienoyl Coenzyme A + NAD+ → 5,8,11-Tetradecatrienoyl Coenzyme A + Acetyl Coenzyme A + FADH2 + H+ + NADH | mitochondrion | - | Acadvl and Hadha and Hadhb | -
Hydrolysis of 7, 10, 13-Hexadecatrienoylcoa to 7, 10, 13-Hexadecatrienoic Acid | H2O + 7,10,13-Hexadecatrienoyl Coenzyme A → CoA + H+ + (Z,Z,Z)-7,10,13-Hexadecatrienoic Acid | mitochondrion | - | Acot2 or Acot7 or Acot8 or Acot13 | -
Enoyl Coenzyme A Hydratase | 8 CoA + 5 FAD + 8 H2O + Alpha-Linolenoyl Coenzyme A + 8 NAD+ → 9 Acetyl Coenzyme A + 5 FADH2 + 8 H+ + 8 NADH | mitochondrion | - | Acaa1b or Hsd17b10 or Acadvl or Hadha or Acadl or Acadm or Echs1 or Hadhb or Hadh or Acaa2 or Acad9 | -
Beta oxidation of fatty acid | 5 CoA + 3 FAD + 5 H2O + Linoleic Coenzyme A + 5 NAD+ → 5 Acetyl Coenzyme A + 3 FADH2 + 5 H+ + 5 NADH + Octanoyl Coenzyme A (N-C8:0 Coenzyme A) | mitochondrion | - | Acadm or Acads | -
RE1516M | FAD + Linoleic Coenzyme A ⇌ Trans,Cis,Cis-2,9,12-Octadecatrienoyl Coenzyme A + FADH2 | mitochondrion | - | Acadl or Acox1 | -
Enoyl Coenzyme A Hydratase | Trans,Cis,Cis-2,9,12-Octadecatrienoyl Coenzyme A + H2O ⇌ (3S)-3-Hydroxylinoleoyl Coenzyme A | mitochondrion | - | Echs1 or Hadha or Ehhadh or Hadhb | -
3-Hydroxyacyl Coenzyme A Dehydrogenase | (3S)-3-Hydroxylinoleoyl Coenzyme A + NAD+ → 3-Oxolinoleoyl Coenzyme A + H+ + NADH | mitochondrion | - | Hadha or Hsd17b4 or Ehhadh or Hadh or Hsd17b10 or Hadhb | -
Fatty Acid Beta Oxidation (C18:2->C16:2), Mitochondrial | CoA + FAD + H2O + Linoleic Coenzyme A + NAD+ → Acetyl Coenzyme A + FADH2 + H+ + 7,10-Hexadecadienoyl Coenzyme A + NADH | mitochondrion | - | Acadvl and Hadha and Hadhb | -
Fatty Acid Beta Oxidation (C16:2->C14:2), Mitochondrial | CoA + FAD + H2O + 7,10-Hexadecadienoyl Coenzyme A + NAD+ → Acetyl Coenzyme A + FADH2 + H+ + NADH + 5,8-Tetradecadienoyl Coenzyme A | mitochondrion | - | Acadvl and Hadha and Hadhb | -
Fatty Acid Beta Oxidation (C18:2->C18:2Oh), Mitochondrial | FAD + H2O + Linoleic Coenzyme A → 3-Hydroxyoctadecadienoyl Coenzyme A + FADH2 | mitochondrion | - | Acadvl and Hadha | -
Transport of 3-Hydroxyoctadecadienoyl Coenzyme A from Mitochondria into Cytosol | 3-Hydroxyoctadecadienoyl Coenzyme A [mitochondrion] ⇌ 3-Hydroxyoctadecadienoyl Coenzyme A [cytoplasm] | several | - | Dbi | -
Beta oxidation of fatty acid | 5 CoA + 3 FAD + 5 H2O + (6Z,9Z)-Octadecadienoyl Coenzyme A + 5 NAD+ → 5 Acetyl Coenzyme A + 3 FADH2 + 5 H+ + 5 NADH + Octanoyl Coenzyme A (N-C8:0 Coenzyme A) | mitochondrion | - | Acadm or Acads | -
Fatty Acid Beta Oxidation Trans (C18:2->C16:2), Mitochondrial | CoA + FAD + H2O + (6Z,9Z)-Octadecadienoyl Coenzyme A + NAD+ → Acetyl Coenzyme A + FADH2 + H+ + NADH + Trans7,10-Hexadecadienoyl Coenzyme A | mitochondrion | - | Acadvl and Hadha and Hadhb | -
Fatty Acid Beta Oxidation (C16:2->C16:2Oh), Mitochondrial | FAD + H2O + Trans7,10-Hexadecadienoyl Coenzyme A → 3-Hydroxy Trans7,10-Hexadecadienoyl Coenzyme A + FADH2 | mitochondrion | - | Acadvl and Hadha | -
Transport of 3-Hydroxy Trans7, 10-Hexadecadienoylcoa from Mitochondria into Cytosol | 3-Hydroxy Trans7,10-Hexadecadienoyl Coenzyme A [mitochondrion] ⇌ 3-Hydroxy Trans7,10-Hexadecadienoyl Coenzyme A [cytoplasm] | several | - | Dbi | -
Fatty Acid Beta Oxidation Trans (C16:2->C14:2), Mitochondrial | CoA + FAD + H2O + NAD+ + Trans7,10-Hexadecadienoyl Coenzyme A → Acetyl Coenzyme A + FADH2 + H+ + NADH + Trans5,8Tetradecadienoyl Coenzyme A | mitochondrion | - | Acadvl and Hadha and Hadhb | -
Fatty Acid Beta Oxidation (C14:2->C14:2Oh), Mitochondrial | FAD + H2O + Trans5,8Tetradecadienoyl Coenzyme A → 3-Hydroxy Trans5,8Tetradecadienoyl Coenzyme A + FADH2 | mitochondrion | - | Acadvl and Hadha | -
Transport of 3-Hydroxytetradeca Dienoyl Coenzyme A from Mitochondria into Cytosol | 3-Hydroxy Trans5,8Tetradecadienoyl Coenzyme A [mitochondrion] ⇌ 3-Hydroxy Trans5,8Tetradecadienoyl Coenzyme A [cytoplasm] | several | - | Dbi | -
Fatty Acid Beta Oxidation Trans (C14:2->C12:2), Mitochondrial | CoA + FAD + H2O + NAD+ + Trans5,8Tetradecadienoyl Coenzyme A → Acetyl Coenzyme A + FADH2 + H+ + NADH + Trans3,6Dodecadienoyl Coenzyme A | mitochondrion | - | Acadvl and Hadha and Hadhb | -
Isomerization Trans (C12:2), Mitochondrial | Trans3,6Dodecadienoyl Coenzyme A → Trans2,6Dodecadienoyl Coenzyme A | mitochondrion | - | Eci1 | -
Fatty Acid Beta Oxidation Trans (C12:2->C10:1), Mitochondrial | CoA + H2O + NAD+ + Trans2,6Dodecadienoyl Coenzyme A → Acetyl Coenzyme A + H+ + NADH + Trans4Decenoyl Coenzyme A | mitochondrion | - | Echs1 and Hadh and Acaa2 | -
Fatty Acid Beta Oxidation Trans (C10:1->C10:2), Mitochondrial | FAD + Trans4Decenoyl Coenzyme A → Cis2Trans4Decadienoyl Coenzyme A + FADH2 | mitochondrion | - | Acadm | -
Fatty Acid Beta Oxidation Trans (C10:2->C10:1), Mitochondrial | Cis2Trans4Decadienoyl Coenzyme A + H+ + NADPH → 3-Decenoyl Coenzyme A + NADP+ | mitochondrion | - | Decr1 | -
Hydrolysis of Trans7, 10-Hexadecadienoylcoa to 7Z, 10Z-Hexadecadienoic Acid | H2O + Trans7,10-Hexadecadienoyl Coenzyme A → CoA + H+ + 7Z,10Z-Hexadecadienoic Acid | mitochondrion | - | Acot2 or Acot7 or Acot8 or Acot13 | -
Enoyl Coenzyme A Hydratase | 8 CoA + 6 FAD + 8 H2O + (6Z,9Z)-Octadecadienoyl Coenzyme A + 8 NAD+ → 9 Acetyl Coenzyme A + 6 FADH2 + 8 H+ + 8 NADH | mitochondrion | - | Acaa1b or Hsd17b10 or Acadvl or Hadha or Acadl or Acadm or Echs1 or Hadhb or Hadh or Acaa2 or Acad9 | -
Beta oxidation of long chain fatty acid (odd chain) | 7 CoA + 7 FAD + 7 H2O + Heptadecanoyl Coenzyme A + 7 NAD+ → 7 Acetyl Coenzyme A + 7 FADH2 + 7 H+ + 7 NADH + Propanoyl Coenzyme A | mitochondrion | - | Acadm | -
Beta oxidation of long chain fatty acid (odd chain) | CoA + FAD + H2O + Heptadecanoyl Coenzyme A + NAD+ → Acetyl Coenzyme A + FADH2 + H+ + NADH + Pentadecanoyl Coenzyme A | mitochondrion | - | Acadvl and Hadha and Hadhb | -
Dehydrogenation of Heptadecanoyl Coa | FAD + Heptadecanoyl Coenzyme A → FADH2 + Trans-Delta-2-Heptadecanoyl Coenzyme A | mitochondrion | - | Acadl | -
Hydrolysis of Heptadecenoyl Coa | H2O + Trans-Delta-2-Heptadecanoyl Coenzyme A → CoA + H+ + Trans-Delta-2-Heptadecanoic Acid | mitochondrion | - | Acot2 or Acot7 or Acot8 or Acot13 | -
Medium-Chain Acyl Coenzyme A Dehydrogenase | FAD + Heptadecanoyl Coenzyme A → (2E)-Heptadecenoyl Coenzyme A + FADH2 | mitochondrion | - | Acadvl or Acadl or Acadm or Acad9 | -
Enoyl Coenzyme A Hydratase | (2E)-Heptadecenoyl Coenzyme A + H2O → 3-Hydroxyheptadecanoyl Coenzyme A | mitochondrion | - | Hadha or Echs1 | -
3-Hydroxyacyl Coenzyme A Dehydrogenase | 3-Hydroxyheptadecanoyl Coenzyme A + NAD+ → 3-Oxoheptadecanoyl Coenzyme A + H+ + NADH | mitochondrion | - | Hsd17b10 or Hadha or Hadh | -
Acetyl Coenzyme A C-Acyltransferase | 3-Oxoheptadecanoyl Coenzyme A + CoA → Acetyl Coenzyme A + Pentadecanoyl Coenzyme A | mitochondrion | - | Hadha or Hadhb or Acaa2 | -
Beta oxidation  fatty acid | 5 CoA + 4 FAD + 5 H2O + 5 NAD+ + (2E)-Octadecenoyl Coenzyme A → 5 Acetyl Coenzyme A + 4 FADH2 + 5 H+ + 5 NADH + Octanoyl Coenzyme A (N-C8:0 Coenzyme A) | mitochondrion | - | Acads or Acadm | -
Enoyl Coenzyme A Hydratase | H2O + (2E)-Octadecenoyl Coenzyme A → 3-Hydroxyoctadecanoyl Coenzyme A | mitochondrion | - | Hadha or Echs1 | -
3-Hydroxyacyl Coenzyme A Dehydrogenase | 3-Hydroxyoctadecanoyl Coenzyme A + NAD+ → 3-Oxooctadecanoyl Coenzyme A + H+ + NADH | mitochondrion | - | Hsd17b10 or Hadha or Hadh | -
Beta-ketoacyl CoA thiolase (18:0) | 3-Oxooctadecanoyl Coenzyme A + CoA → Acetyl Coenzyme A + Palmitoyl Coenzyme A (N-C16:0 Coenzyme A) | mitochondrion | - | Hadha or Hadhb or Acaa2 | -
Beta oxidation of long chain fatty acid | 7 CoA + 7 FAD + 7 H2O + 7 NAD+ + Palmitoyl Coenzyme A (N-C16:0 Coenzyme A) → 8 Acetyl Coenzyme A + 7 FADH2 + 7 H+ + 7 NADH | mitochondrion | - | Acadm or Acads | -
Beta oxidation of long chain fatty acid | 4 CoA + 4 FAD + 4 H2O + 4 NAD+ + Palmitoyl Coenzyme A (N-C16:0 Coenzyme A) → 4 Acetyl Coenzyme A + 4 FADH2 + 4 H+ + 4 NADH + Octanoyl Coenzyme A (N-C8:0 Coenzyme A) | mitochondrion | - | Acads or Acadm | -
Trans-2-enoyl-CoA reductase (NADPH) (C16:0) | H+ + Trans-Hexadec-2-Enoyl Coenzyme A + NADPH ⇌ NADP+ + Palmitoyl Coenzyme A (N-C16:0 Coenzyme A) | mitochondrion | 1.3.1.38, 1.3.1.8 | Pecr or Mecr | -
Palmitoyl Coenzyme A:Oxygen 2-Oxidoreductase | Palmitoyl Coenzyme A (N-C16:0 Coenzyme A) + Ubiquinone-10 → Trans-Hexadec-2-Enoyl Coenzyme A + Ubiquinol-10 | mitochondrion | - | Acadvl or Acox3 or Acadl or Acadm or Acox1 | -
Beta oxidation  fatty acid | 4 CoA + 3 FAD + 4 H2O + Trans-Hexadec-2-Enoyl Coenzyme A + 4 NAD+ → 4 Acetyl Coenzyme A + 3 FADH2 + 4 H+ + 4 NADH + Octanoyl Coenzyme A (N-C8:0 Coenzyme A) | mitochondrion | - | Acadm or Acads | -
Beta oxidation of long chain fatty acid | CoA + FAD + H2O + NAD+ + Palmitoyl Coenzyme A (N-C16:0 Coenzyme A) → Acetyl Coenzyme A + FADH2 + H+ + NADH + Myristoyl Coenzyme A | mitochondrion | - | Acadvl and Hadha and Hadhb | -
Fatty Acid Beta Oxidation (C16->C16Oh), Mitochondrial | FAD + H2O + Palmitoyl Coenzyme A (N-C16:0 Coenzyme A) → 3-Hydroxyhexadecanoyl Coenzyme A + FADH2 | mitochondrion | - | Acadvl and Hadha | -
Transport of 3-hydroxyhexadecanoylcoa from mitochondria into the cytosol | 3-Hydroxyhexadecanoyl Coenzyme A [mitochondrion] ⇌ 3-Hydroxyhexadecanoyl Coenzyme A [cytoplasm] | several | - | Dbi | -
Acyl-CoA dehydrogenase (16:0) | FAD + Palmitoyl Coenzyme A (N-C16:0 Coenzyme A) → FADH2 + Trans-Hexadec-2-Enoyl Coenzyme A | mitochondrion | - | Acadvl or Acadl or Acadm or Acad9 | -
Beta oxidation  fatty acid | CoA + (8Z,11Z,14Z,17Z)-Eicosatetraenoyl Coenzyme A + FAD + H2O + NAD+ → Acetyl Coenzyme A + FADH2 + H+ + NADH + Stearidonoyl Coenzyme A | mitochondrion | - | Acads or Acadm | -
Enoyl Coenzyme A Hydratase | 9 CoA + (8Z,11Z,14Z,17Z)-Eicosatetraenoyl Coenzyme A + 5 FAD + 9 H2O + 9 NAD+ → 10 Acetyl Coenzyme A + 5 FADH2 + 9 H+ + 9 NADH | mitochondrion | - | Acaa1b or Hsd17b10 or Acadvl or Hadha or Acadl or Acadm or Echs1 or Hadhb or Hadh or Acaa2 or Acad9 | -
Beta oxidation of long chain fatty acid | CoA + 4,8 Dimethylnonanoyl Coenzyme A + H2O + NAD+ → Acetyl Coenzyme A + 2,6 Dimethylheptanoyl Coenzyme A + H+ + NADH | mitochondrion | - | Acadm | -
Medium-Chain Acyl Coenzyme A Dehydrogenase | 4,8 Dimethylnonanoyl Coenzyme A + FAD → 4(R),8-Dimethyl-Trans-2-Nonenoyl Coenzyme A + FADH2 + 2 H+ | mitochondrion | - | Acadl or Acadm | -
Enoyl Coenzyme A Hydratase | 4(R),8-Dimethyl-Trans-2-Nonenoyl Coenzyme A + H2O ⇌ 3(S)-Hydroxy-4(R),8-Dimethyl-Nonanoyl Coenzyme A | mitochondrion | - | Echs1 or Hadha or Ehhadh or Hadhb | -
3-Hydroxyacyl Coenzyme A Dehydrogenase | 3(S)-Hydroxy-4(R),8-Dimethyl-Nonanoyl Coenzyme A + NAD+ ⇌ 3-Oxo-4(R),8-Dimethyl-Nonanoyl Coenzyme A + H+ + NADH | mitochondrion | - | Hadha or Hsd17b4 or Ehhadh or Hadh or Hsd17b10 or Hadhb | -
Beta oxidation of fatty acid | CoA + Dihomo-Gamma-Linolenyl Coenzyme A + FAD + H2O + NAD+ → Acetyl Coenzyme A + FADH2 + H+ + Gamma-Linolenoyl Coenzyme A + NADH | mitochondrion | - | Acads or Acadm | -
Beta oxidation of fatty acid | 2 CoA + (4Z,7Z,10Z,13Z,16Z)-Docosapentaenoyl Coenzyme A + 2 H2O + 2 NAD+ → 2 Acetyl Coenzyme A + 2 H+ + Gamma-Linolenoyl Coenzyme A + 2 NADH | mitochondrion | - | Acadm or Acads | -
Beta oxidation of long chain fatty acid | CoA + (4Z,7Z,10Z,13Z,16Z)-Docosapentaenoyl Coenzyme A + H2O + NAD+ + Oxygen → Acetyl Coenzyme A + Hydrogen Peroxide + H+ + NADH + Eicosa-5,8,11,14,17-All-Cis-Pentaenoyl Coenzyme A | mitochondrion | - | Acads or Acadm | -
Fatty Acid Beta Oxidation (C22:5->C22:6), Mitochondrial | (4Z,7Z,10Z,13Z,16Z)-Docosapentaenoyl Coenzyme A + FAD → 2,4,7,10,13,16-Docosahexenoyl Coenzyme A + FADH2 | mitochondrion | - | Acadvl | -
Fatty Acid Beta Oxidation (C22:6->C22:5), Mitochondrial | 2,4,7,10,13,16-Docosahexenoyl Coenzyme A + H+ + NADPH → 3,7,10,13,16-Docosapentenoyl Coenzyme A + NADP+ | mitochondrion | - | Decr1 | -
Isomerization (C22:5), Mitochondrial | 3,7,10,13,16-Docosapentenoyl Coenzyme A → 2,7,10,13,16-Docosapentenoyl Coenzyme A | mitochondrion | - | Eci1 | -
Fatty Acid Beta Oxidation (C22:5->C20:4), Mitochondrial | 2,7,10,13,16-Docosapentenoyl Coenzyme A + CoA + H2O + NAD+ → Acetyl Coenzyme A + 5,8,11,14-Eicosatetraenoyl Coenzyme A + H+ + NADH | mitochondrion | - | Hadha and Hadhb | -
Fatty Acid Beta Oxidation (C20:4->C18:4), Mitochondrial | CoA + 5,8,11,14-Eicosatetraenoyl Coenzyme A + FAD + H2O + NAD+ → 3,6,9,12-Octadecatetraenoyl Coenzyme A + Acetyl Coenzyme A + FADH2 + H+ + NADH | mitochondrion | - | Acadvl and Hadha and Hadhb | -
Isomerization of (C18:4), Mitochondrial | 3,6,9,12-Octadecatetraenoyl Coenzyme A → 2,6,9,12-Octadecatetraenoyl Coenzyme A | mitochondrion | - | Eci1 | -
Fatty Acid Beta Oxidation (C18:4->C16:3), Mitochondrial | 2,6,9,12-Octadecatetraenoyl Coenzyme A + CoA + H2O + NAD+ → 4,7,10-Hexadecatrienoyl Coenzyme A + Acetyl Coenzyme A + H+ + NADH | mitochondrion | - | Hadha and Hadhb | -
Enoyl Coenzyme A Hydratase | 10 CoA + (4Z,7Z,10Z,13Z,16Z)-Docosapentaenoyl Coenzyme A + 5 FAD + 10 H2O + 10 NAD+ → 11 Acetyl Coenzyme A + 5 FADH2 + 10 H+ + 10 NADH | mitochondrion | - | Acaa1b or Hsd17b10 or Acadvl or Hadha or Acadl or Acadm or Echs1 or Hadhb or Hadh or Acaa2 or Acad9 | -
Fatty Acid Beta Oxidation (C22:6->C22:7), Mitochondrial | Cervonyl Coenzyme A + FAD → 2,4,7,10,13,16,19-Docosaheptenoyl Coenzyme A + FADH2 | mitochondrion | - | Acadvl | -
Fatty Acid Beta Oxidation (C22:7->C22:6), Mitochondrial | 2,4,7,10,13,16,19-Docosaheptenoyl Coenzyme A + H+ + NADPH → 3,7,10,13,16,19-Docosahexenoyl Coenzyme A + NADP+ | mitochondrion | - | Decr1 | -
Isomerization (C22:6), Mitochondrial | 3,7,10,13,16,19-Docosahexenoyl Coenzyme A → 2,7,10,13,16,19-Docosahexenoyl Coenzyme A | mitochondrion | - | Eci1 | -
Fatty Acid Beta Oxidation (C22:6->C20:5), Mitochondrial | 2,7,10,13,16,19-Docosahexenoyl Coenzyme A + CoA + H2O + NAD+ → 5,8,11,14,17-Eicosapentenoyl Coenzyme A + Acetyl Coenzyme A + H+ + NADH | mitochondrion | - | Acadvl and Hadha and Hadhb | -
Fatty Acid Beta Oxidation (C20:5->C18:5), Mitochondrial | 5,8,11,14,17-Eicosapentenoyl Coenzyme A + CoA + FAD + H2O + NAD+ → 3,6,9,12,15-Octadecapentenoyl Coenzyme A + Acetyl Coenzyme A + FADH2 + H+ + NADH | mitochondrion | - | Acadvl and Hadha and Hadhb | -
Isomerization (C18:5), Mitochondrial | 3,6,9,12,15-Octadecapentenoyl Coenzyme A → 2,6,9,12,15-Octadecapentenoyl Coenzyme A | mitochondrion | - | Eci1 | -
Fatty Acid Beta Oxidation (C18:5->C16:4), Mitochondrial | 2,6,9,12,15-Octadecapentenoyl Coenzyme A + CoA + H2O + NAD+ → 4,7,10,13-Hexadecatetraenoyl Coenzyme A + Acetyl Coenzyme A + H+ + NADH | mitochondrion | - | Acadvl and Hadha and Hadhb | -
Hydrolysis of 5, 8, 11, 14, 17-Eicosapentenoylcoa to 5, 8, 11, 14, 17-Eicosapentenoic Acid | 5,8,11,14,17-Eicosapentenoyl Coenzyme A + H2O → 5,8,11,14,17-Eicosapentenoic Acid + CoA + H+ | mitochondrion | - | Acot2 or Acot7 or Acot8 or Acot13 | -

Subsystem: Fatty acid oxidation